Gut microbiome atlas model msp_0396: Pyrimidine metabolism
Organism: Adlercreutzia equolifaciens (metagenomic species pangenome msp_0396)
43 reactions.
The model file names no subsystems; reactions are grouped by the subsystem or pathway that their identifiers have in BiGG, VMH, KEGG or MetaCyc, so a group may be only a fragment of its pathway.

1. rxn00107, EC 2.7.4.6
   ATP + 2'-Deoxy-5-hydroxymethylcytidine-5'-diphosphate <=> ADP + 2'-Deoxy-5-hydroxymethylcytidine-5'-triphosphate  (cytosol)

2. ATP:nucleoside-diphosphate phosphatransferase (rxn00117), EC 2.7.4.6
   ATP + UDP <=> ADP + UTP  (cytosol)

3. UTP:cytidine 5'-phosphotransferase (rxn00368), EC 2.7.1.48
   UTP + Cytidine => UDP + CMP  (cytosol)

4. UTP:ammonia ligase(ADP-forming) (rxn00410), EC 6.3.4.2
   ATP + NH3 + UTP <=> ADP + Phosphate + CTP + 2 H+  (cytosol)

5. ATP:nucleoside-diphosphate phosphatransferase (rxn00409), EC 2.7.4.6
   ATP + CDP <=> ADP + CTP  (cytosol)

6. UTP:ammonia ligase(ADP-forming) (rxn00412), EC 6.3.4.2
   H2O + ATP + L-Glutamine + UTP => ADP + Phosphate + L-Glutamate + CTP + 2 H+  (cytosol)

7. UTP:uridine 5'-phosphotransferase (rxn00712), EC 2.7.1.48
   UTP + Uridine => UDP + UMP  (cytosol)

8. ATP:nucleoside-phosphate phosphotransferase (rxn00119), EC 2.7.4.4, 2.7.4.14, 2.7.4.22, 2.7.4.-
   ATP + UMP <=> ADP + UDP  (cytosol)

9. Uridine 5'-monophosphate phosphohydrolase (rxn00708), EC 3.1.3.5, 3.1.3.5
   H2O + UMP => Phosphate + H+ + Uridine  (cytosol)

10. ATP:uridine 5'-phosphotransferase (rxn00709), EC 2.7.1.48
   ATP + Uridine => ADP + UMP  (cytosol)

11. Orotidine-5'-phosphate carboxy-lyase (rxn00710), EC 4.1.1.23
   H+ + Orotidylic acid <=> CO2 + UMP  (cytosol)

12. GTP:uridine 5'-phosphotransferase (rxn00713), EC 2.7.1.48
   GTP + Uridine => GDP + UMP  (cytosol)

13. ITP:uridine 5'-phosphotransferase (rxn00715), EC 2.7.1.48
   ITP + Uridine => IDP + UMP  (cytosol)

14. Uridine:orthophosphate ribosyltransferase (rxn01366), EC 2.4.2.2, 2.4.2.3
   Phosphate + H+ + Uridine <=> Uracil + Ribose 1-phosphate  (cytosol)

15. UMP:pyrophosphate phosphoribosyltransferase (rxn00711), EC 2.4.2.9
   Uracil + PRPP => PPi + UMP  (cytosol)

16. deoxyuridine:orthophosphate 2-deoxy-D-ribosyltransferase (rxn01799), EC 2.4.2.1, 2.4.2.4, 2.4.2.23, 2.4.2.2
   Phosphate + H+ + Deoxyuridine <=> Uracil + deoxyribose-1-phosphate  (cytosol)

17. dGTP:uridine 5'-phosphotransferase (rxn01370), EC 2.7.1.48
   dGTP + Uridine => UMP + dGDP  (cytosol)

18. dUTP:uridine 5'-phosphotransferase (rxn01679), EC 2.7.1.48
   Uridine + dUTP => UMP + dUDP  (cytosol)

19. ATP:dTMP phosphotransferase (rxn01517), EC 2.7.4.4, 2.7.4.9
   ATP + dUMP <=> ADP + dUDP  (cytosol)

20. ATP:nucleoside-diphosphate phosphatransferase (rxn01678), EC 2.7.4.6
   ATP + dUDP <=> ADP + dUTP  (cytosol)

21. dUTP nucleotidohydrolase (rxn01519), EC 3.6.1.19, 3.6.1.23
   H2O + dUTP => PPi + dUMP  (cytosol)

22. 5'-nucleotidase (dUMP) (rxn01521), EC 3.1.3.5, 3.1.3.5
   H2O + dUMP => Phosphate + H+ + Deoxyuridine  (cytosol)

23. dUTP:cytidine 5'-phosphotransferase (rxn01706), EC 2.7.1.48
   dUTP + Cytidine => CMP + dUDP  (cytosol)

24. Ribonucleotide reductase: UTP (rxn05236), EC 1.17.4.2
   UTP + trdrd => H2O + dUTP + trdox  (cytosol)

25. Cytidine-5'-monophosphate phosphoribo(deoxyribo)hydrolase (rxn00362), EC 3.2.2.10
   H2O + CMP <=> ribose-5-phosphate + Cytosine  (cytosol)

26. Cytidine-5'-monophosphate phosphohydrolase (rxn00363), EC 3.1.3.5, 3.1.3.5
   H2O + CMP => Phosphate + H+ + Cytidine  (cytosol)

27. ATP:cytidine 5'-phosphotransferase (rxn00365), EC 2.7.1.48
   ATP + Cytidine => ADP + CMP  (cytosol)

28. GTP:cytidine 5'-phosphotransferase (rxn00369), EC 2.7.1.48
   GTP + Cytidine => GDP + CMP  (cytosol)

29. ITP:cytidine 5'-phosphotransferase (rxn00707), EC 2.7.1.48
   ITP + Cytidine => CMP + IDP  (cytosol)

30. Cytidine aminohydrolase (rxn01368), EC 3.5.4.5
   H2O + H+ + Cytidine => NH3 + Uridine  (cytosol)

31. dGTP:cytidine 5'-phosphotransferase (rxn01510), EC 2.7.1.48
   dGTP + Cytidine => CMP + dGDP  (cytosol)

32. Carbon-dioxide:L-glutamine amido-ligase (ADP-forming, (rxn00414), EC 6.3.5.5
   H2O + 2 ATP + L-Glutamine + H2CO3 => 2 ADP + Phosphate + L-Glutamate + H+ + Carbamoylphosphate  (cytosol)

33. Carbamoyl-phosphate:L-aspartate carbamoyltransferase (rxn01018), EC 2.1.3.2
   L-Aspartate + Carbamoylphosphate => Phosphate + 2 H+ + N-Carbamoyl-L-aspartate  (cytosol)

34. (S)-Dihydroorotate amidohydrolase (rxn01465), EC 3.5.2.3
   H2O + S-Dihydroorotate <=> H+ + N-Carbamoyl-L-aspartate  (cytosol)

35. (S)-Dihydroorotate:(acceptor) oxidoreductase (rxn01361), EC 1.3.1.14, 1.3.99.11, 1.3.3.2
   NADH + H+ + Orotate => NAD + S-Dihydroorotate  (cytosol)

36. Orotidine-5'-phosphate:pyrophosphate phosphoribosyltransferase (rxn01362), EC 2.4.2.10
   PRPP + Orotate => PPi + Orotidylic acid  (cytosol)

37. ATP:dTMP phosphotransferase (rxn01513), EC 2.7.4.12, 2.7.4.9
   ATP + dTMP <=> ADP + dTDP  (cytosol)

38. Deoxycytidine aminohydrolase (rxn01800), EC 3.5.4.14, 3.5.4.5
   H2O + H+ + Deoxycytidine => NH3 + Deoxyuridine  (cytosol)

39. 2',3'-Cyclic UMP 3'-nucleotidohydrolase (rxn02522), EC 3.1.4.16
   H2O + 2',3'-Cyclic UMP => 3'-UMP  (cytosol)

40. Uridine 3'-monophosphate phosphohydrolase (rxn01367), EC 3.1.3.6
   H2O + 3'-UMP => Phosphate + H+ + Uridine  (cytosol)

41. 2',3'-Cyclic CMP 3'-nucleotidohydrolase (rxn02762), EC 3.1.4.16
   H2O + 2',3'-Cyclic CMP => 3'-CMP  (cytosol)

42. Cytidine 3'-phosphate phosphohydrolase (rxn01704), EC 3.1.3.6
   H2O + 3'-CMP => Phosphate + H+ + Cytidine  (cytosol)

43. TRDR (rxn05289), EC 1.6.4.5, 1.8.1.9
   NADP + trdrd => NADPH + H+ + trdox  (cytosol)